RNA polymerase - Aquimarina sp. AD1
KEGG pathway aqa03020
Organism: Aquimarina sp. AD1 (Prokaryotes > Bacteria > Bacteroidota > Aquimarina)
The steps and any description are KEGG's general ones. This genome's genes are matched to them by orthology.
Class: Genetic Information Processing > Transcription

## Genes
  rpoB (D1815_22655): DNA-directed RNA polymerase subunit beta [K03043; EC 2.7.7.6]
  rpoC (D1815_22660): DNA-directed RNA polymerase subunit beta' [K03046; EC 2.7.7.6]
  D1815_11645: DNA-directed RNA polymerase subunit alpha [K03040; EC 2.7.7.6]
